Glycogen Metabolism in an organism or community that the file does not name
Subsystem of Model Exported from COBRA Toolbox (LucaKristinas/msc-thesis-metabolism-to-ecology), a genome-scale metabolic model of an organism or community that the file does not name. It holds 5 reactions and 5 genes.

1. glycogen synthase (ADPGlc) (GLCS1), EC 2.4.1.21
   ADPglucose => ADP + H+ + Glycogen  (cytosol)
   Genes: I3242_04075

2. glycogen phosphorylase (GLCP), EC 2.4.1.1
   Phosphate + Glycogen => D-Glucose 1-phosphate  (cytosol)
   Genes: I3242_00255

3. 1,4-alpha-glucan branching enzyme (glycogen -> bglycogen) (GLBRAN2), EC 2.4.1.18
   Glycogen => branching glycogen  (cytosol)
   Genes: I3242_03205

4. glycogen phosphorylase (GLCP2), EC 2.4.1.1
   Phosphate + branching glycogen => D-Glucose 1-phosphate  (cytosol)
   Genes: I3242_00255

5. Glycogen debranching enzyme (bglycogen -> glycogen) (GLDBRAN2), EC 2.4.1.68
   branching glycogen => Glycogen  (cytosol)
   Genes: I3242_03295 or I3242_08785

Genes: I3242_00255, I3242_03295, I3242_08785, I3242_04075, I3242_03205